ST32111_grampos_2022gapclosed (jeremymchacon/comets_protocols): Aromatic Compounds Degradation, Nicotinic acid pathway
Organism: an organism or community that the file does not name
6 reactions and 1 gene.
The model file names no subsystems; reactions are grouped by the subsystem or pathway that their identifiers have in BiGG, VMH, KEGG or MetaCyc, so a group may be only a fragment of its pathway.

1. Nicotinic acid 6 Hydroxylase (NACHY)
   Nicotinate + 0.5 O2 -> 6-Hydroxynicotinate  (cytosol)

2. 6 hydroxynicotinic acid monooxygenase (6HNACMO), EC 1.14.13.114
   2 H+ + NADH + O2 + 6-Hydroxynicotinate -> CO2 + H2O + NAD+ + 2,5-Dihydroxypyridine  (cytosol)

3. 2 5 dihydroxypyridine dioxygenase (PYRDOX), EC 1.13.11.9
   O2 + 2,5-Dihydroxypyridine -> H+ + N-Formyl maleamic acid  (cytosol)

4. N Formyl maleate deformylase (NFMLDF), EC 3.5.1.106
   H2O + N-Formyl maleamic acid -> Formate + H+ + Maleamate  (cytosol)

5. Pyrazinamidase (PYRZAM), EC 3.5.1.107
   H2O + Maleamate -> Ammonium + Maleate  (cytosol)
   Genes: ST2785554220

6. Maleate cis trans isomerase (MALEI), EC 5.2.1.1
   Maleate <-> Fumarate  (cytosol)